Peptide metabolism in Ruminococcus lactaris ATCC 29176
Subsystem of AGORA 1.03 Ruminococcus lactaris ATCC 29176, a genome-scale metabolic model of Ruminococcus lactaris ATCC 29176. It holds 18 reactions and 2 genes.

- L-alanyl-L-aspartate + Water <=> L-alanine + L-aspartate(1-) in the cytosol. Hydrolysis of L-alanyl-L-aspartate, encoded by 471875.6.peg.1305 or 471875.6.peg.2333.
- L-alanyl-L-glutamine + Water <=> L-alanine + L-glutamine in the cytosol. Hydrolysis of L-alanyl-L-glutamine, encoded by 471875.6.peg.1305 or 471875.6.peg.2333.
- L-alanyl-L-glutamate + Water <=> L-alanine + L-glutamate(1-) in the cytosol. Hydrolysis of L-alanyl-L-glutamate, encoded by 471875.6.peg.1305 or 471875.6.peg.2333.
- L-alanylglycine + Water <=> L-alanine + Glycine in the cytosol. Hydrolysis of L-alanylglycine, encoded by 471875.6.peg.1305 or 471875.6.peg.2333.
- L-alanyl-L-histidine + Water <=> L-alanine + L-histidine in the cytosol. Hydrolysis of L-alanyl-L-histidine, encoded by 471875.6.peg.1305 or 471875.6.peg.2333.
- L-alanyl-L-leucine + Water <=> L-alanine + L-leucine in the cytosol. Hydrolysis of L-alanyl-L-leucine, encoded by 471875.6.peg.1305 or 471875.6.peg.2333.
- L-alanyl-L-threonine + Water <=> L-alanine + L-threonine in the cytosol. Hydrolysis of L-alanyl-L-threonine, encoded by 471875.6.peg.1305 or 471875.6.peg.2333.
- Water + L-methionyl-L-alanine <=> L-alanine + L-methionine in the cytosol. Hydrolysis of L-methionyl-L-alanine, encoded by 471875.6.peg.1305 or 471875.6.peg.2333.
- Glycyl-L-methionine + Water <=> Glycine + L-methionine in the cytosol. Hydrolysis of Glycyl-L-methionine, encoded by 471875.6.peg.1305 or 471875.6.peg.2333.
- Glycyl-L-asparagine + Water <=> L-asparagine + Glycine in the cytosol. Hydrolysis of Glycyl-L-asparagine, encoded by 471875.6.peg.1305 or 471875.6.peg.2333.
- Glycyl-L-aspartate + Water <=> L-aspartate(1-) + Glycine in the cytosol. Hydrolysis of Glycyl-L-aspartate, encoded by 471875.6.peg.1305 or 471875.6.peg.2333.
- Glycyl-L-glutamine + Water <=> L-glutamine + Glycine in the cytosol. Hydrolysis of Glycyl-L-glutamine, encoded by 471875.6.peg.1305 or 471875.6.peg.2333.
- Glycyl-L-glutamate + Water <=> L-glutamate(1-) + Glycine in the cytosol. Hydrolysis of Glycyl-L-glutamate, encoded by 471875.6.peg.1305 or 471875.6.peg.2333.
- Glycylleucine + Water <=> Glycine + L-leucine in the cytosol. Hydrolysis of Glycylleucine (EC 3.4.11.2), encoded by 471875.6.peg.1305 or 471875.6.peg.2333.
- Glycylphenylalanine + Water <=> Glycine + L-phenylalanine in the cytosol. Hydrolysis of Glycylphenylalanine (EC 3.4.11.2, 3.4.13), encoded by 471875.6.peg.1305 or 471875.6.peg.2333.
- Glycylproline + Water <=> Glycine + L-proline in the cytosol. Hydrolysis of Prolylglycine (EC 3.4.13.18), encoded by 471875.6.peg.1305 or 471875.6.peg.2333.
- Glycyl-L-tyrosine + Water <=> Glycine + L-tyrosine in the cytosol. Hydrolysis of Glycyl-L-tyrosine, encoded by 471875.6.peg.1305 or 471875.6.peg.2333.
- Gly-Cys + Water => L-cysteine + Glycine in the cytosol. Gly-Cys aminopeptidase, encoded by 471875.6.peg.1305 or 471875.6.peg.2333.